enterocyte_VMH_v3 (Anna-cell/mimeco): Pentose phosphate pathway
Organism: Homo sapiens
8 reactions and 8 genes.
The model file names no subsystems; reactions are grouped by the subsystem or pathway that their identifiers have in BiGG, VMH, KEGG or MetaCyc, so a group may be only a fragment of its pathway.

1. glucose 6-phosphate dehydrogenase (G6PDH2c)
   3 NADP+ + 3 D-Glucose 6-phosphate => 3 H+ + 3 NADPH + 3 6-phospho-D-glucono-1,5-lactone  (cytosol)
   Genes: G6PD

2. 6-phosphogluconolactonase (PGLc)
   3 H2O + 3 6-phospho-D-glucono-1,5-lactone => 3 H+ + 3 6-Phospho-D-gluconate  (cytosol)
   Genes: PGLS

3. phosphogluconate dehydrogenase (GNDc)
   3 NADP+ + 3 6-Phospho-D-gluconate => 3 NADPH + 3 CO2 + 3 D-ribulose 5-phosphate(2-)  (cytosol)
   Genes: PGD

4. ribulose 5-phosphate 3-epimerase (RPEc)
   2 D-ribulose 5-phosphate(2-) <=> 2 D-xylulose 5-phosphate(2-)  (cytosol)

5. transketolase (TKT1), EC 2.2.1.1
   alpha-D-Ribose 5-phosphate + D-xylulose 5-phosphate(2-) <=> Glyceraldehyde 3-phosphate + Sedoheptulose 7-phosphate  (cytosol)
   Genes: TKT or TKTL2 or TKTL1

6. transaldolase (TALA), EC 2.2.1.2
   Glyceraldehyde 3-phosphate + Sedoheptulose 7-phosphate <=> D-Fructose 6-phosphate + D-Erythrose 4-phosphate  (cytosol)
   Genes: TALDO1

7. transketolase (TKT2), EC 2.2.1.1
   D-xylulose 5-phosphate(2-) + D-Erythrose 4-phosphate <=> Glyceraldehyde 3-phosphate + D-Fructose 6-phosphate  (cytosol)
   Genes: TKT or TKTL2 or TKTL1

8. ribose-5-phosphate isomerase (RPI), EC 5.3.1.6
   alpha-D-Ribose 5-phosphate <=> D-ribulose 5-phosphate(2-)  (cytosol)
   Genes: RPIA